One subsystem of 490.6 (emmamglass/Bacterial_Pathogens_GENRE_Database), a genome-scale metabolic model of Neisseria sicca: 28 reactions and 28 genes.
The model file names no subsystems; reactions are grouped by the subsystem or pathway that their identifiers have in BiGG, VMH, KEGG or MetaCyc, so a group may be only a fragment of its pathway.
Gene identifiers with a prefix, such as nsi:A6J88_11465, appear to be sequence matches in KEGG and can belong to other species.

1. (R)-2-hydroxyacid:NAD+ oxidoreductase, EC 1.1.1.272, 1.1.1.337
   (2R)-3-Sulfolactate + NAD <-> 3-Sulfopyruvate + NADH + H+  (cytosol)
   Genes: nsi:A6J88_11465

2. L-Cysteate:2-oxoglutarate aminotransferase, EC 2.6.1.1
   L-Cysteate + 2-Oxoglutarate <-> L-Glutamate + 3-Sulfopyruvate  (cytosol)
   Genes: pmut:DPM13_18890 or nsi:A6J88_01530

3. 3-Sulfino-L-Alanine:2-Oxoglutarate Aminotransferase, EC 2.6.1.1
   3-Sulfinoalanine + 2-Oxoglutarate <-> 3-Sulfinopyruvate + L-Glutamate  (cytosol)
   Genes: pmut:DPM13_18890 or nsi:A6J88_01530

4. CGT, EC 2.6.1.1, 2.6.1.3
   L-Glutamate + Mercaptopyruvate <-> 2-Oxoglutarate + L-Cysteine  (cytosol)
   Genes: pmut:DPM13_18890 or nsi:A6J88_01530

5. 2-keto-4-methylthiobutyrate transamination, EC 2.6.1.5, 2.6.1.57
   4-methylthio 2-oxobutyrate + L-Glutamate <-> 2-Oxoglutarate + L-Methionine  (cytosol)
   Genes: nsi:A6J88_06310

6. L-methionine:oxidized-thioredoxin S-oxidoreductase, EC 1.8.4.13, 1.8.4.14
   trdox + H2O + L-Methionine <-> L-Methionine S-oxide + trdrd  (cytosol)
   Genes: nsi:A6J88_01855 or aqs:DKK66_01350

7. O-Acetyl-L-Homoserine Acetate-Lyase (L-Homocysteine Forming)
   H2S2O3 + O-Acetyl-L-homoserine + trdrd <-> Acetate + H+ + Sulfite + Homocysteine + trdox  (cytosol)

8. 3-Mercaptopyruvate:cyanide sulfurtransferase, EC 2.8.1.2
   Mercaptopyruvate + Sulfite <-> Pyruvate + H2S2O3  (cytosol)
   Genes: bri:FDF13_08965

9. L-Cystine L-Cysteine-Lyase (Deaminating), EC 4.4.1.1, 4.4.1.8
   L-Cystine + H2O <-> Thiocysteine + NH3 + Pyruvate  (cytosol)
   Genes: nsi:A6J88_10435

10. 5-Methyltetrahydropteroyltriglutamate---Homocysteine S-Methyltransferase, EC 2.1.1.14
   5-Methyltetrahydropteroyltri-L-glutamate + Homocysteine -> Tetrahydropteroyltri-L-glutamate + L-Methionine  (cytosol)
   Genes: nsi:A6J88_08295

11. Methionine Adenosyltransferase, EC 2.5.1.6
   H2O + ATP + L-Methionine -> Phosphate + PPi + S-Adenosyl-L-methionine + H+  (cytosol)
   Genes: nsi:A6J88_00265

12. DNA (cytosine-5-)-methyltransferase, EC 2.1.1.37
   DNA cytosine + S-Adenosyl-L-methionine <-> DNA 5-methylcytosine + S-Adenosyl-homocysteine + H+  (cytosol)
   Genes: plh:VT85_23895 or azi:AzCIB_0130

13. S-Adenosyl-L-homocysteine homocysteinylribohydrolase, EC 3.2.2.9
   H2O + S-Adenosyl-homocysteine <-> S-Ribosylhomocysteine + Adenine  (cytosol)
   Genes: nsi:A6J88_09170

14. 5'-methylthioadenosine nucleosidase, EC 3.2.2.16, 3.2.2.9
   H2O + 5-Methylthioadenosine <-> 5-Methylthio-D-ribose + Adenine  (cytosol)
   Genes: nsi:A6J88_09170

15. S-(5-deoxy-D-ribos-5-yl)-L-homocysteine homocysteine-lyase[(4S)-4,5-dihydroxypentan-2,3-dione-forming], EC 4.4.1.21
   S-Ribosylhomocysteine -> N-(3-Oxododecanoyl)homoserine lactone + Homocysteine  (cytosol)
   Genes: nsi:A6J88_13300

16. 5-Methyltetrahydrofolate:L-homocysteine S-methyltransferase, EC 2.1.1.13
   Homocysteine + 5-Methyltetrahydrofolate <-> L-Methionine + Tetrahydrofolate  (cytosol)
   Genes: daa:AKL17_2636

17. S-Adenosyl-L-homocysteine hydrolase, EC 3.3.1.1
   S-Adenosyl-homocysteine + H2O <-> Homocysteine + Adenosine  (cytosol)

18. Adenosylmethionine Decarboxylase, EC 4.1.1.50
   S-Adenosyl-L-methionine + H+ -> S-Adenosylmethioninamine + CO2  (cytosol)
   Genes: nsi:A6J88_11655

19. Putrescine Aminopropyltransferase, EC 2.5.1.16
   Putrescine + S-Adenosylmethioninamine <-> 5-Methylthioadenosine + Spermidine + H+  (cytosol)
   Genes: nsi:A6J88_06635 or suam:BOO69_17030 or nsi:A6J88_08735

20. S-Adenosylmethioninamine:Spermidine 3-Aminopropyltransferase, EC 2.5.1.16, 2.5.1.22
   Spermine + H+ + 5-Methylthioadenosine <-> Spermidine + S-Adenosylmethioninamine  (cytosol)
   Genes: nsi:A6J88_06635 or suam:BOO69_17030 or nsi:A6J88_08735

21. L-Cysteine Hydrogen-Sulfide-Lyase (Deaminating; Pyruvate-Forming), EC 4.1.99.1, 4.4.1.1, 4.4.1.28
   H2O + L-Cysteine -> NH3 + Pyruvate + H+ + H2S  (cytosol)
   Genes: nsi:A6J88_10435

22. Cysteine Synthase, EC 2.5.1.47, 2.5.1.65
   H2S + O-Acetyl-L-serine -> Acetate + L-Cysteine  (cytosol)
   Genes: pfla:Pflav_073950 or nsi:A6J88_12630

23. Serine Acetyltransferase, EC 2.3.1.30
   Acetyl-CoA + L-Serine <-> O-Acetyl-L-serine + CoA  (cytosol)
   Genes: nsi:A6J88_01160 or bsym:CIT39_05030

24. Homoserine O-Succinyltransferase, EC 2.3.1.46
   Succinyl-CoA + L-Homoserine -> O-Succinyl-L-homoserine + CoA  (cytosol)
   Genes: mcub:MCBB_1047 or teq:TEQUI_0452 or nsi:A6J88_08720

25. Acetyl-CoA:L-homoserine O-acetyltransferase, EC 2.3.1.31
   Acetyl-CoA + L-Homoserine -> O-Acetyl-L-homoserine + CoA  (cytosol)
   Genes: mcub:MCBB_1047 or teq:TEQUI_0452 or nsi:A6J88_08720

26. Beta-cystathionase, EC 4.4.1.8
   (2R)-2-azaniumyl-4-{[(2R)-2-azaniumyl-2-carboxylatoethyl]sulfanyl}butanoate + H2O -> NH3 + Pyruvate + Homocysteine  (cytosol)
   Genes: nsi:A6J88_10435

27. L-Serine hydro-lyase (deaminating), EC 4.3.1.17
   L-Serine <-> Dehydroalanine + H2O  (cytosol)
   Genes: nsi:A6J88_02375

28. 3-Mercaptolactate:NAD+ oxidoreductase, EC 1.1.1.27
   3-Mercaptolactate + NAD <-> NADH + H+ + Mercaptopyruvate  (cytosol)
   Genes: nsi:A6J88_07270

Genes: plh:VT85_23895, azi:AzCIB_0130, bri:FDF13_08965, nsi:A6J88_11655, nsi:A6J88_13300, nsi:A6J88_01855, aqs:DKK66_01350, nsi:A6J88_11465, pmut:DPM13_18890, nsi:A6J88_01530, nsi:A6J88_01160, bsym:CIT39_05030, nsi:A6J88_06635, suam:BOO69_17030, nsi:A6J88_08735, nsi:A6J88_09170, mcub:MCBB_1047, teq:TEQUI_0452, nsi:A6J88_08720, nsi:A6J88_10435, nsi:A6J88_06310, nsi:A6J88_08295, pfla:Pflav_073950, nsi:A6J88_12630, nsi:A6J88_00265, nsi:A6J88_02375, nsi:A6J88_07270, daa:AKL17_2636

Subsystem: Cysteine and methionine metabolism